One subsystem of Path2Models BMID000000141849, a genome-scale metabolic model of Staphylothermus marinus (strain ATCC 43588 / DSM 3639 / F1): 12 reactions and 11 genes.
The model assigns no subsystems; reactions are grouped by the KEGG pathway of their KEGG reaction, so a group may be only a fragment of its pathway. Arrows are two-way because the pipeline did not curate directions.

1. alpha-D-Glucose 6-phosphate ketol-isomerase, EC 5.3.1.9
   beta-D-fructofuranose 6-phosphate(2-) <-> alpha-D-glucose 6-phosphate(2-)  (intracellular)
   Genes: SMAR_RS06035
   KEGG R02740

2. alpha-D-Glucose 1-phosphate 1,6-phosphomutase, EC 5.4.2.10, 5.4.2.2, 5.4.2.5, 5.4.2.6, 5.4.2.8
   alpha-D-glucose 6-phosphate(2-) <-> alpha-D-glucose 1-phosphate(2-)  (intracellular)
   Genes: glmM or MetaCyc_GHK2_120_MONOMER or MetaCyc_GHK2_1509_MONOMER
   KEGG R00959

3. 1,4-alpha-D-Glucan:orthophosphate alpha-D-glucosyltransferase, EC 2.4.1.1
   linear maltodextrin + alpha-D-glucose 1-phosphate(2-) <-> starch + phosphate  (intracellular)
   Genes: SMAR_RS01235
   KEGG R02111, R06185

4. 1,4-alpha-D-Glucan glucanohydrolase, EC 3.2.1.1
   starch <-> starch + H2O  (intracellular)
   Genes: SMAR_RS07225
   KEGG R02108, R06209

5. ATP:alpha-D-glucose 6-phosphotransferase, EC 2.7.1.1, 2.7.1.2
   H(+) + alpha-D-glucose 6-phosphate(2-) + ADP <-> ATP + alpha-D-glucose  (intracellular)
   Genes: SMAR_RS07855
   KEGG R01786

6. D-Glucoside glucohydrolase, EC 3.2.1.21
   H2O + D-glucoside <-> a primary alcohol + alpha-D-glucose  (intracellular)
   Genes: SMAR_RS07235
   KEGG R03527

7. alpha-D-Glucose 6-phosphate phosphohydrolase, EC 3.1.3.9
   H2O + alpha-D-glucose 6-phosphate(2-) <-> phosphate + alpha-D-glucose  (intracellular)
   Genes: SMAR_RS07855
   KEGG R01788

8. ADP-glucose: D-glucose 1-alpha-D-glucosyltransferase, EC 2.4.1.245
   H(+) + alpha,alpha-trehalose + ADP <-> D-glucopyranose + ADP-D-glucose  (intracellular)
   Genes: SMAR_RS00425
   KEGG R08946

9. ADP-glucose:1,4-alpha-D-glucan 4-alpha-D-glucosyltransferase, EC 2.4.1.21
   linear maltodextrin + ADP <-> ADP-D-glucose + linear maltodextrin  (intracellular)
   Genes: SMAR_RS07245
   KEGG R02421, R06049

10. 1,4-beta-D-Glucan glucohydrolase, EC 3.2.1.21
   H2O + Cellulose <-> beta-D-glucose + Cellulose  (intracellular)
   Genes: SMAR_RS07235
   KEGG R02887, R06077

11. cellobiose glucohydrolase, EC 3.2.1.21
   H2O + cellobiose <-> 2 beta-D-glucose  (intracellular)
   Genes: SMAR_RS07235
   KEGG R00026

12. 1,4-(1,3;1,4)-beta-D-Glucan 4-glucanohydrolase, EC 3.2.1.4, 3.2.1.91
   H2O + Cellulose <-> cellobiose + Cellulose  (intracellular)
   Genes: SMAR_RS00280
   KEGG R02886

Genes: SMAR_RS06035, glmM, MetaCyc_GHK2_120_MONOMER, MetaCyc_GHK2_1509_MONOMER, SMAR_RS07855, SMAR_RS07235, SMAR_RS00280, SMAR_RS07225, SMAR_RS01235, SMAR_RS07245, SMAR_RS00425

Subsystem: Starch and sucrose metabolism